Alcanivorax-pacificus (paromita98/RECONSTRUCTION-OF-GENOME-SCALE-METABOLIC-MODEL): mannitol degradation II
Organism: Isoalcanivorax pacificus
3 reactions and 1 gene.

- NAD + D-Mannitol ⇌ H+ + NADH + D-Mannose in the cytosol. mannitol:NAD+ 1-oxidoreductase (EC 1.1.1.255), encoded by NZ_CP004387_1_2061286_2062341.
- NAD + D-Mannitol ⇌ H+ + NADH + ALPHA-D-MANNOSE in the cytosol. mannitol:NAD+ 1-oxidoreductase (EC 1.1.1.255), encoded by NZ_CP004387_1_2061286_2062341.
- NAD + D-Mannitol ⇌ H+ + NADH + beta-D-Mannose in the cytosol. mannitol:NAD+ 1-oxidoreductase (EC 1.1.1.255), encoded by NZ_CP004387_1_2061286_2062341.